Peptidoglycan biosynthesis in Arthrobacter sp. Rue61a
Subsystem of Path2Models BMID000000142297, a genome-scale metabolic model of Arthrobacter sp. Rue61a. It holds 14 reactions and 11 genes.
The model assigns no subsystems; reactions are grouped by the KEGG pathway of their KEGG reaction, so a group may be only a fragment of its pathway. Arrows are two-way because the pipeline did not curate directions.

1. UDP-N-acetylmuramoyl-L-alanyl-D-glutamyl-meso-2,6-diaminoheptanedioate:D-alanyl-D-alanine ligase(ADP-forming), EC 6.3.2.10, 6.3.2.15
   H(+) + UDP-N-acetylmuramoyl-L-alanyl-D-glutamyl-6-carboxy-L-lysyl-D-alanyl-D-alanine + ADP + phosphate <-> UDP-N-acetylmuramoyl-L-alanyl-D-gamma-glutamyl-meso-2,6-diaminoheptanedioate(4-) + ATP + D-alanyl-D-alanine  (intracellular)
   Genes: ARUE_c16170

2. D-alanine:D-alanine ligase (ADP-forming), EC 6.3.2.4
   H(+) + D-alanyl-D-alanine + ADP + phosphate <-> 2 D-alanine zwitterion + ATP  (intracellular)
   Genes: ARUE_c26360

3. UDP-N-acetylmuramoyl-L-alanyl-D-glutamyl-L-lysine:alanyl-D-alanine ligase (ADP-forming), EC 6.3.2.10
   H(+) + ADP + UDP-N-acetyl-alpha-D-muramoyl-L-alanyl-gamma-D-glutamyl-L-lysyl-D-alanyl-D-alanine + phosphate <-> ATP + D-alanyl-D-alanine + UDP-N-acetylmuramoyl-L-alanyl-D-gamma-glutamyl-L-lysine(3-)  (intracellular)
   Genes: ARUE_c16170

4. UDP-N-acetylmuramoyl-L-alanyl-D-glutamate:(L)-meso-2,6-diaminoheptanedioate gamma-ligase (ADP-forming), EC 6.3.2.13
   H(+) + UDP-N-acetylmuramoyl-L-alanyl-D-gamma-glutamyl-meso-2,6-diaminoheptanedioate(4-) + ADP + phosphate <-> ATP + meso-2,6-diaminopimelic acid dizwitterion + UDP-N-acetylmuramoyl-L-alanyl-D-glutamate(4-)  (intracellular)
   Genes: ARUE_c16160

5. UDP-N-acetylmuramoyl-L-alanine:D-glutamate ligase(ADP-forming), EC 6.3.2.9
   H(+) + ADP + phosphate + UDP-N-acetylmuramoyl-L-alanyl-D-glutamate(4-) <-> UDP-N-acetylmuramoyl-L-alaninate(3-) + ATP + D-glutamate  (intracellular)
   Genes: ARUE_c16190

6. UDP-N-acetylmuramate:L-alanine ligase (ADP-forming), EC 6.3.2.8
   H(+) + UDP-N-acetylmuramoyl-L-alaninate(3-) + ADP + phosphate <-> ATP + L-alanine zwitterion + UDP-N-acetyl-alpha-D-muramate  (intracellular)
   Genes: ARUE_c16220

7. UDP-N-acetylmuramate:NADP+ oxidoreductase, EC 1.1.1.158
   H(+) + NADH(2-) + UDP-N-acetyl-3-O-(1-carboxylatovinyl)-alpha-D-glucosamine <-> UDP-N-acetyl-alpha-D-muramate + NAD(+)  (intracellular)
   Genes: ARUE_c31470

8. UDP-N-acetylmuramate:NADP+ oxidoreductase, EC 1.1.1.158
   H(+) + UDP-N-acetyl-3-O-(1-carboxylatovinyl)-alpha-D-glucosamine + NADPH <-> NADP(+) + UDP-N-acetyl-alpha-D-muramate  (intracellular)
   Genes: ARUE_c31470

9. undecaprenyl-diphosphate phosphohydrolase, EC 3.6.1.27
   H2O + Undecaprenyl diphosphate <-> H(+) + ditrans,octacis-undecaprenyl phosphate + phosphate  (intracellular)
   Genes: ARUE_c23230

10. UDPMurAc(oyl-L-Ala-D-gamma-Glu-L-Lys-D-Ala-D-Ala):undecaprenyl-phosphate phospho-N-acetylmuramoyl-pentapeptide-transferase, EC 2.7.8.13
   undecaprenyldiphosphonato-N-acetylmuramoyl-L-alanyl-D-gamma-glutamyl-L-lysyl-D-alanyl-D-alanine + UMP(2-) <-> UDP-N-acetyl-alpha-D-muramoyl-L-alanyl-gamma-D-glutamyl-L-lysyl-D-alanyl-D-alanine + ditrans,octacis-undecaprenyl phosphate  (intracellular)
   Genes: ARUE_c16180

11. UDP-N-acetylmuramoyl-L-alanyl-gamma-D-glutamyl-meso-2,6-diaminopimeloyl-D-alanyl-D-alanine:undecaprenyl-phosphate phospho-N-acetylmuramoyl-pentapeptide-transferase, EC 2.7.8.13
   UDP-N-acetylmuramoyl-L-alanyl-D-glutamyl-6-carboxy-L-lysyl-D-alanyl-D-alanine + ditrans,octacis-undecaprenyl phosphate <-> N-acetylmuramoyl-L-alanyl-D-glutamyl-meso-2,6-diaminopimelyl-D-alanyl-D-alanine-diphosphoundecaprenol + UMP(2-)  (intracellular)
   Genes: ARUE_c16180

12. UDP-N-acetyl-D-glucosamine:undecaprenyl-diphospho-N-acetylmuramoyl-L-alanyl-gamma-D-glutamyl-meso-2,6-diaminopimeloyl-D-alanyl-D-alanine 4-beta-N-acetylglucosaminlytransferase, EC 2.4.1.227
   H(+) + N-acetylmuramoyl-L-alanyl-D-glutamyl-meso-2,6-diaminopimelyl-D-alanyl-D-alanine-diphosphoundecaprenyl-N-acetylglucosamine + UDP <-> N-acetylmuramoyl-L-alanyl-D-glutamyl-meso-2,6-diaminopimelyl-D-alanyl-D-alanine-diphosphoundecaprenol + UDP-N-acetyl-alpha-D-glucosamine(2-)  (intracellular)
   Genes: ARUE_c16210

13. Phosphoenolpyruvate:UDP-N-acetyl-D-glucosamine 1-carboxyvinyl-transferase, EC 2.5.1.7
   UDP-N-acetyl-alpha-D-glucosamine(2-) + phosphoenolpyruvate <-> UDP-N-acetyl-3-O-(1-carboxylatovinyl)-alpha-D-glucosamine + phosphate  (intracellular)
   Genes: ARUE_c26390 or ARUE_c38020

14. UDP-N-acetyl-D-glucosamine:N-acetyl-alpha-D-muramyl(oyl-L-Ala-gamma-D-Glu-L-Lys-D-Ala-D-Ala)-diphosphoundecaprenol 4-beta-N-acetylglucosaminlytransferase, EC 2.4.1.227
   H(+) + undecaprenyldiphosphonato-N-acetyl-(N-acetylglucosaminyl)muramoyl-L-alanyl-gamma-D-glutamyl-L-lysyl-D-alanyl-D-alanine + UDP <-> undecaprenyldiphosphonato-N-acetylmuramoyl-L-alanyl-D-gamma-glutamyl-L-lysyl-D-alanyl-D-alanine + UDP-N-acetyl-alpha-D-glucosamine(2-)  (intracellular)
   Genes: ARUE_c16210